A KEGG organism pathway
Organism: Aggregatibacter actinomycetemcomitans 624 (Prokaryotes > Bacteria > other Gammaproteobacteria > Aggregatibacter)
Derived from the reference map by orthology, which does not show that the pathway is active here.

[Reactions]
  Acetyl-CoA => Acetoacetyl-CoA. 2 Acetyl-CoA <=> CoA + Acetoacetyl-CoA (R00238, EC 2.3.1.9). Catalysed by acetyl-CoA C-acetyltransferase: ACT75_03790.
  2-Phosphoglycolate => Glycolate. 2-Phosphoglycolate + H2O <=> Glycolate + Orthophosphate (R01334, EC 3.1.3.18). Catalysed by phosphoglycolate phosphatase: ACT75_07670.
  Hydrogen peroxide => Oxygen. 2 Hydrogen peroxide <=> Oxygen + 2 H2O (R00009, EC 1.11.1.6). Catalysed by catalase: ACT75_08670.
  Glycine => L-Serine. 5,10-Methylenetetrahydrofolate + Glycine + H2O <=> Tetrahydrofolate + L-Serine (R00945, EC 2.1.2.1). Catalysed by glycine hydroxymethyltransferase: glyA (ACT75_09590).
  Hydroxypyruvate => D-Glycerate. D-Glycerate + NAD+ <=> Hydroxypyruvate + NADH + H+ (R01388, EC 1.1.1.29). Catalysed by glycerate dehydrogenase: ACT75_10735.
  Glycine => Ammonia. Glycine + Tetrahydrofolate + NAD+ <=> 5,10-Methylenetetrahydrofolate + Ammonia + CO2 + NADH + H+ (R01221, EC 1.4.1.27). Catalysed by dihydrolipoyl dehydrogenase: ACT75_01210.
  (S)-Malate <=> Oxaloacetate. (S)-Malate + NAD+ <=> Oxaloacetate + NADH + H+ (R00342, EC 1.1.1.37). Catalysed by malate dehydrogenase: ACT75_00915.
  Formate <=> CO2. Formate + NAD+ <=> H+ + CO2 + NADH (R00519, EC 1.17.1.9). Catalysed by formate dehydrogenase major subunit: ACT75_10080, ACT75_10085; formate dehydrogenase iron-sulfur subunit: ACT75_10075; formate dehydrogenase subunit gamma: ACT75_10070.
  Glycolate <=> Glyoxylate. Glycolate + NAD+ <=> Glyoxylate + NADH + H+ (R00717, EC 1.1.1.29). Catalysed by glycerate dehydrogenase: ACT75_10735.
  L-Glutamate => L-Glutamine. ATP + L-Glutamate + Ammonia <=> ADP + Orthophosphate + L-Glutamine (R00253, EC 6.3.1.2). Catalysed by glutamine synthetase: glnA (ACT75_02835).
  D-Glycerate => 2-Phospho-D-glycerate. D-Glycerate + ATP <=> 2-Phospho-D-glycerate + ADP (R08572, EC 2.7.1.165). Catalysed by glycerate 2-kinase: ACT75_07400.
  4-Hydroxy-2-oxoglutarate <=> Pyruvate + Glyoxylate (R00470, EC 4.1.3.42). Catalysed by 2-dehydro-3-deoxyphosphogluconate aldolase / (4S)-4-hydroxy-2-oxoglutarate aldolase: ACT75_03535.
  N-Formylderivatives => Formate. 10-Formyltetrahydrofolate + H2O <=> Formate + Tetrahydrofolate (R00944, EC 3.5.1.10). Catalysed by formyltetrahydrofolate deformylase: ACT75_00535.
  N-Formylderivatives => Formate. L-Formylkynurenine + H2O <=> Formate + L-Kynurenine (R01959, EC 3.5.1.9). Catalysed by arylformamidase: ACT75_08410.

Name of this pathway: Glyoxylate and dicarboxylate metabolism - Aggregatibacter actinomycetemcomitans 624
KEGG pathway aact00630
Class: Metabolism > Carbohydrate metabolism
